A KEGG organism pathway
Organism: Rhodococcus sp. 11-3 (Prokaryotes > Bacteria > Actinomycetota > Rhodococcus)
Derived from the reference map by orthology, which does not show that the pathway is active here.
Only part of this genome's gene assignments is listed here.

Genes:
* xth (KZJ41_18795): exodeoxyribonuclease III [K01142; EC 3.1.11.2]
* xth (KZJ41_21180): exodeoxyribonuclease III [K01142; EC 3.1.11.2]
* KZJ41_09530: DNA-3-methyladenine glycosylase I [K01246; EC 3.2.2.20]
* ligA (KZJ41_17540): DNA ligase (NAD+) [K01972; EC 6.5.1.2]
* polA (KZJ41_15740): DNA polymerase I [K02335; EC 2.7.7.7]
* KZJ41_07255: Fpg/Nei family DNA glycosylase [K10563; EC 3.2.2.23, 4.2.99.18]
* mutM (KZJ41_12370): bifunctional DNA-formamidopyrimidine glycosylase/DNA-(apurinic or apyrimidinic site) lyase [K10563; EC 3.2.2.23, 4.2.99.18]
* nth (KZJ41_03225): endonuclease III [K10773; EC 3.2.2.-, 4.2.99.18]

Name of this pathway: Base excision repair - Rhodococcus sp. 11-3
KEGG pathway rhou03410
Class: Genetic Information Processing > Replication and repair
